82135.84 (emmamglass/bacterialvaginosis_interactions): Fructose and mannose metabolism
Organism: Fannyhessea vaginae
14 reactions and 27 genes.
The model file names no subsystems; reactions are grouped by the subsystem or pathway that their identifiers have in BiGG, VMH, KEGG or MetaCyc, so a group may be only a fragment of its pathway.
The model names genes by KEGG entries, such as lzh:D1B17_12095. These are probably homologs, not this organism's own genes.

1. Protein-N(pai)-phosphohistidine:sugar N(pai)-phosphotransferase (rxn15351_c), EC 2.7.1.69
   beta-D-Mannose + Protein N-pros-phosphohistidine <=> D-mannose-6-phosphate + Protein histidine  (cytosol)
   Genes: lzh:D1B17_12095 or ols:Olsu_1118 or bcir:C2I06_15495 or olo:ADJ70_09865 or lalw:BTM29_03550 or stea:C0679_03525 or erm:EYR00_00760 or cdf:CD630_10740 or cpf:CPF_2968 or bcl:ABC4073

2. D-mannose-6-phosphate aldose-ketose-isomerase (rxn32684_c), EC 5.3.1.8
   D-mannose-6-phosphate <=> 6-O-phosphonato-beta-D-fructofuranose  (cytosol)
   Genes: ols:Olsu_0774

3. ATP:D-fructose 6-phosphotransferase (rxn32658_c), EC 2.7.1.1, 2.7.1.4
   ATP + D-Fructose <=> ADP + H+ + 6-O-phosphonato-beta-D-fructofuranose  (cytosol)
   Genes: snt:SPT_1659

4. D-Mannose 6-phosphate 1,6-phosphomutase (rxn32754_c), EC 5.4.2.8
   D-Mannose1-phosphate <=> D-mannose-6-phosphate  (cytosol)
   Genes: emi:Emin_0114

5. Protein-N(pai)-phosphohistidine:sugar N(pai)-phosphotransferase (rxn06348_c), EC 2.7.1.69
   D-Fructose + Protein N-pros-phosphohistidine <=> D-fructose-1-phosphate + Protein histidine  (cytosol)
   Genes: ols:Olsu_0534 or ols:Olsu_0535

6. D-Fructose 1-phosphate D-glyceraldehyde-3-phosphate-lyase (rxn38459_c), EC 4.1.2.13
   D-fructose-1-phosphate <=> D-Glyceraldehyde + Glycerone-phosphate  (cytosol)
   Genes: ols:Olsu_0063 or ols:Olsu_0682 or ols:Olsu_0112

7. L-Rhamnulose-1-phosphate lactaldehyde-lyase (rxn01621_c), EC 4.1.2.19
   L-Rhamnulose 1-phosphate <=> L-Lactaldehyde + Glycerone-phosphate  (cytosol)
   Genes: sagl:GBS222_0401

8. ATP:D-glyceraldehyde 3-phosphotransferase (rxn00780_c), EC 2.7.1.28
   ATP + D-Glyceraldehyde <=> ADP + H+ + Glyceraldehyde3-phosphate  (cytosol)
   Genes: llm:llmg_0255

9. Fructose-1-Phosphate Kinase (rxn30019_c), EC 2.7.1.56
   ATP + D-fructose-1-phosphate <=> ADP + H+ + D-fructose-1,6-bisphosphate  (cytosol)
   Genes: ols:Olsu_0777

10. Protein-N(pai)-phosphohistidine:sugar N(pai)-phosphotransferase (rxn06578_c), EC 2.7.1.69
   L-Sorbose + Protein N-pros-phosphohistidine <=> L-Sorbose 1P + Protein histidine  (cytosol)
   Genes: stk:STP_1527

11. Protein-N(pai)-phosphohistidine:sugar N(pai)-phosphotransferase (rxn06224_c), EC 2.7.1.69
   D-Mannitol + Protein N-pros-phosphohistidine <=> 1-O-phosphonato-D-mannitol + Protein histidine  (cytosol)
   Genes: dat:HRM2_08670 or acg:AWM71_03770

12. Mannose-1-Phosphate Guanylyltransferase (rxn33633_c), EC 2.7.7.13
   D-Mannose1-phosphate + GTP => GDP-mannose + PPi  (cytosol)
   Genes: ful:C4N20_04100

13. D-Allose-6-Phosphate Aldose-Ketose-Isomerase (rxn08113_c), EC 5.3.1.-
   D-Allose 6-phosphate <=> Allulose 6-phosphate  (cytosol)
   Genes: ols:Olsu_0122

14. D-Glucitol:NAD+ 2-oxidoreductase (rxn00634_c), EC 1.1.1.124, 1.1.1.138, 1.1.1.14
   Sorbitol + NAD <=> NADH + H+ + D-Fructose  (cytosol)
   Genes: sha:SH0215

Genes: lzh:D1B17_12095, ols:Olsu_1118, bcir:C2I06_15495, olo:ADJ70_09865, lalw:BTM29_03550, stea:C0679_03525, erm:EYR00_00760, cdf:CD630_10740, cpf:CPF_2968, bcl:ABC4073, ols:Olsu_0534, ols:Olsu_0535, ols:Olsu_0063, ols:Olsu_0682, ols:Olsu_0112, ful:C4N20_04100, sagl:GBS222_0401, ols:Olsu_0122, stk:STP_1527, ols:Olsu_0774, sha:SH0215, snt:SPT_1659, emi:Emin_0114, ols:Olsu_0777, dat:HRM2_08670, acg:AWM71_03770, llm:llmg_0255